AGORA2 Acinetobacter baumannii ABNIH1: Tyrosine metabolism
Organism: Acinetobacter baumannii ABNIH1
8 reactions and 13 genes.

1. 5 carboxymethyl 2 hydroxymuconate delta isomerase (5CM2HMUDI), EC 5.3.3.10
   5-Carboxymethyl-2-hydroxymuconate <-> 5-Carboxy-2-oxohept-3-enedioate  (cytosol)
   Genes: ABNIH1_RS22470

2. Arogenate dehydrogenase (NAD+) (L_AROND), EC 1.3.1.43
   L-Arogenate + NAD+ <-> CO2 + NADH + L-tyrosine  (cytosol)
   Genes: 992402.3.569_23_6.peg

3. Tyrosine Transaminase (TYRTA), EC 2.6.1.1, 2.6.1.5, 2.6.1.57, 2.6.1.9
   2-Oxoglutarate + L-tyrosine <-> 3-(4-hydroxyphenyl)pyruvate + L-glutamate  (cytosol)
   Genes: 992402.3.1144_21.peg or 992402.3.1159_21.peg or 992402.3.1503_16.peg or 992402.3.2179_20.peg or 992402.3.2310_21.peg or 992402.3.2714_21.peg or 992402.3.2783_21.peg or 992402.3.3237_21.peg or 992402.3.589_21.peg

4. indolepyruvate ferredoxin oxidoreductase (hydroxyphenylpyvurate) (IOR3), EC 1.2.7.8
   3-(4-hydroxyphenyl)pyruvate + CoA + Oxidized ferredoxin + H+ <-> CO2 + Reduced ferredoxin + 4-Hydroxyphenylacetyl-CoA  (cytosol)

5. phenylacetate-CoA ligase (hydroxyphenylacetate) (PACCOAL2r), EC 6.2.1.-
   4-hydroxyphenylacetate + ATP + CoA <-> AMP + 4-Hydroxyphenylacetyl-CoA + Diphosphate  (cytosol)

6. prephenate dehydrogenase (PPND), EC 1.3.1.12
   NAD+ + Prephenate -> 3-(4-hydroxyphenyl)pyruvate + CO2 + NADH  (cytosol)
   Genes: 992402.3.569_23_6.peg

7. PrephenateNADP+ oxidoreductase(decarboxylating) (PPND2), EC 1.3.1.13
   NADP+ + Prephenate -> 3-(4-hydroxyphenyl)pyruvate + CO2 + NADPH  (cytosol)
   Genes: ABNIH1_RS23360

8. Tyramine:Oxygen Oxidoreductase (Deaminating) (Flavin-Containing) (Cytosol) (TYROXDAc), EC 1.4.3.21, 1.4.3.4, 1.4.9.2, 1.4.99.4
   H2O + O2 + Tyramine -> (4-hydroxyphenyl)acetaldehyde + Hydrogen peroxide + Ammonium  (cytosol)
   Genes: ABNIH1_RS35855